One subsystem of blankName (saracardoso/Metabolic_Models), a genome-scale metabolic model of Homo sapiens: 21 reactions and 14 genes.

- (13Z)-docosenoyl-CoA + FAD -> FADH2 + trans,cis-2,13-docosadienoyl-CoA in the mitochondria. MAR03218 (EC 1.3.8.7, 1.3.8.8, 1.3.8.9, 1.3.99.-), encoded by ACADVL or ACADL or ACADM or ACAD9.
- H2O + trans,cis-2,13-docosadienoyl-CoA -> 3(S)-hydroxy-13-cis-docosenoyl-CoA in the mitochondria. MAR03219 (EC 4.2.1.17), encoded by HADHA and EHHADH and ECHS1.
- 3(S)-hydroxy-13-cis-docosenoyl-CoA + NAD+ -> 3-oxo-13cis-docosenoyl-CoA + H+ + NADH in the mitochondria. MAR03220 (EC 1.1.1.35, 1.1.1.211), encoded by HSD17B10 and HADHA and HADH.
- 3-oxo-13cis-docosenoyl-CoA + CoA -> (11Z)-eicosenoyl-CoA + acetyl-CoA in the mitochondria. MAR03221 (EC 2.3.1.16, 1.1.1.211), encoded by HADHA and HADHB and ACAA2.
- (11Z)-eicosenoyl-CoA + FAD -> FADH2 + trans,cis-2,11-eicosadienoyl-CoA in the mitochondria. MAR03222 (EC 1.3.8.7, 1.3.8.8, 1.3.8.9, 1.3.99.-), encoded by ACADVL or ACADL or ACADM or ACAD9.
- H2O + trans,cis-2,11-eicosadienoyl-CoA -> 3(S)-hydroxy-11-cis-eicosenoyl-CoA in the mitochondria. MAR03223 (EC 4.2.1.17), encoded by HADHA and EHHADH and ECHS1.
- 3(S)-hydroxy-11-cis-eicosenoyl-CoA + NAD+ -> 3-oxo-11-cis-eicosenoyl-CoA + H+ + NADH in the mitochondria. MAR03224 (EC 1.1.1.35, 1.1.1.211), encoded by HSD17B10 and HADHA and HADH.
- 3-oxo-11-cis-eicosenoyl-CoA + CoA -> acetyl-CoA + oleoyl-CoA in the mitochondria. MAR03225 (EC 2.3.1.16, 1.1.1.211), encoded by HADHA and HADHB and ACAA2.
- FAD + oleoyl-CoA -> FADH2 + trans,cis-octadeca-2,9-dienoyl-CoA in the mitochondria. MAR03226 (EC 1.3.8.7, 1.3.8.8, 1.3.8.9, 1.3.99.-), encoded by ACADVL or ACADL or ACADM or ACAD9.
- H2O + trans,cis-octadeca-2,9-dienoyl-CoA -> (S)-3-hydroxyoleyleoyl-CoA in the mitochondria. MAR03227 (EC 4.2.1.17), encoded by HADHA and EHHADH and ECHS1.
- (S)-3-hydroxyoleyleoyl-CoA + NAD+ -> 3-oxooleoyl-CoA + H+ + NADH in the mitochondria. MAR03228 (EC 1.1.1.35, 1.1.1.211), encoded by HSD17B10 and HADHA and HADH.
- 3-oxooleoyl-CoA + CoA -> 7-hexadecenoyl-CoA + acetyl-CoA in the mitochondria. MAR03229 (EC 2.3.1.16, 1.1.1.211), encoded by HADHA and HADHB and ACAA2.
- 7-hexadecenoyl-CoA + FAD -> FADH2 + trans,cis-hexadeca-2,7-dienoyl-CoA in the mitochondria. MAR03230 (EC 1.3.8.7, 1.3.8.8, 1.3.8.9, 1.3.99.-), encoded by ACADVL or ACADL or ACADM or ACAD9. PMID 1047780, 8973539, 11135616.
- H2O + trans,cis-hexadeca-2,7-dienoyl-CoA -> (S)-3-hydroxy-7-hexadecenoyl-CoA in the mitochondria. MAR03231 (EC 4.2.1.17), encoded by HADHA and EHHADH and ECHS1. PMID 9920399, 10407780, 9568246, 7923814.
- (S)-3-hydroxy-7-hexadecenoyl-CoA + NAD+ -> 3-oxo-7-hexadecenoyl-CoA + H+ + NADH in the mitochondria. MAR03232 (EC 1.1.1.35, 1.1.1.211), encoded by HSD17B10 and HADHA and HADH. PMID 7923814, 8319713, 11427448, 9920399.
- 3-oxo-7-hexadecenoyl-CoA + CoA -> 5-tetradecenoyl-CoA + acetyl-CoA in the mitochondria. MAR03233 (EC 2.3.1.16, 1.1.1.211), encoded by HADHA and HADHB and ACAA2. PMID 7923814, 9920399, 9568246.
- 5-tetradecenoyl-CoA + FAD -> FADH2 + trans,cis-myristo-2,5-dienoyl-CoA in the mitochondria. MAR03234 (EC 1.3.8.7, 1.3.8.8, 1.3.8.9, 1.3.99.-), encoded by ACADVL or ACADL or ACADM or ACAD9. PMID 1047780, 8973539, 11135616.
- H2O + trans,cis-myristo-2,5-dienoyl-CoA -> cis-(3S)-hydroxytetradec-5-enoyl-CoA in the mitochondria. MAR03235 (EC 4.2.1.17), encoded by HADHA and EHHADH and ECHS1. PMID 9568246, 7923814, 9920399, 10407780.
- cis-(3S)-hydroxytetradec-5-enoyl-CoA + NAD+ -> 3-oxomyrist-5-enoyl-CoA + H+ + NADH in the mitochondria. MAR03236 (EC 1.1.1.35, 1.1.1.211), encoded by HSD17B10 and HADHA and HADH. PMID 8319713, 11427448, 9920399, 7923814.
- 3-oxomyrist-5-enoyl-CoA + CoA -> (3Z)-dodecenoyl-CoA + acetyl-CoA in the mitochondria. MAR03237 (EC 2.3.1.16, 1.1.1.211), encoded by HADHA and HADHB and ACAA2. PMID 9920399, 9568246, 7923814.
- (2E)-dodecenoyl-CoA <-> (3Z)-dodecenoyl-CoA in the mitochondria. MAR03239 (EC 5.3.3.8, 5.3.3.-), encoded by ECH1 or ECI1 or ECI2. PMID 8486162. Rhea 23719, 23716; KEGG R04100; MetaNetX MNXR97183.

Subsystem: Beta oxidation of unsaturated fatty acids (n-9) (mitochondrial)